De Novo Triacylglycerol Biosynthesis TG(20:5(5Z,8Z,11Z,14Z,17Z)/22:2(13Z,16Z)/22:5(4Z,7Z,10Z,13Z,16Z)) (SMP0068213, PW069223)

Organism: Mus musculus
Category: Metabolite Pathway / Metabolic

Summary:
A triglyceride (TG, triacylglycerol, TAG, or triacylglyceride) is an ester derived from glycerol and three fatty acids. Triglycerides are the main constituents of body fat in humans and other animals, as well as vegetable fat. They are also present in the blood to enable the bidirectional transference of adipose fat and blood glucose from the liver, and are a major component of human skin oils (Wikipedia). De novo biosynthesis of triglycerides is also known as the phosphatidic acid pathway, and it is mainly associated with the liver and adipose tissue. All membrane-localized enzymes are coloured dark green in the image. First, dihydroxyacetone phosphate (or glycerone phosphate) from glycolysis is used by the cytosolic enzyme glycerol-3-phosphate dehydrogenase [NAD(+)] to synthesize sn-glycerol 3-phosphate. Second, the mitochondrial outer membrane enzyme glycerol-3-phosphate acyltransferase esterifies an acyl-group to the sn-1 position of sn-glycerol 3-phosphate to form 1-acyl-sn-glycerol 3-phosphate (lysophosphatidic acid or LPA). The next three steps are localized to the endoplasmic reticulum membrane. The enzyme 1-acyl-sn-glycerol-3-phosphate acyltransferase converts LPA into phosphatidic acid (1,2-diacyl-sn-glycerol 3-phosphate) by esterifying an acyl-group to the sn-2 position of the glycerol backbone. Next, magnesium-dependent phosphatidate phosphatase catalyzes the conversion of phosphatidic acid into diacylglycerol. Last, the enzyme diacylglycerol O-acyltransferase synthesizes triacylglycerol from diacylglycerol and a fatty acyl-CoA.

Reactions:
1. NADH + Dihydroxyacetone phosphate + Hydrogen Ion => NAD + Glycerol 3-phosphate; catalyst: Glycerol-3-phosphate dehydrogenase [NAD(+)], cytoplasmic (Gpd1)
2. Eicosapentaenoyl-CoA + Glycerol 3-phosphate => Coenzyme A + LPA(20:5(5Z,8Z,11Z,14Z,17Z)/0:0); catalyst: Glycerol-3-phosphate acyltransferase 1, mitochondrial (Gpam)
3. Transport: LPA(20:5(5Z,8Z,11Z,14Z,17Z)/0:0) [Mitochondrial Outer Membrane] => LPA(20:5(5Z,8Z,11Z,14Z,17Z)/0:0) [Endoplasmic Reticulum Membrane]
4. Docosadienoyl-CoA + LPA(20:5(5Z,8Z,11Z,14Z,17Z)/0:0) => Coenzyme A + PA(20:5(5Z,8Z,11Z,14Z,17Z)/22:2(13Z,16Z)); catalyst: 1-acyl-sn-glycerol-3-phosphate acyltransferase beta (Agpat2)
5. Water + PA(20:5(5Z,8Z,11Z,14Z,17Z)/22:2(13Z,16Z)) => DG(20:5(5Z,8Z,11Z,14Z,17Z)/22:2(13Z,16Z)/0:0) + Phosphate; catalyst: Phosphatidate phosphatase LPIN1 (Lpin1)
6. DG(20:5(5Z,8Z,11Z,14Z,17Z)/22:2(13Z,16Z)/0:0) + Osbondoyl-CoA => Coenzyme A + TG(20:5(5Z,8Z,11Z,14Z,17Z)/22:2(13Z,16Z)/22:5(4Z,7Z,10Z,13Z,16Z)); catalyst: Diacylglycerol O-acyltransferase 1 (Dgat1)

Linked pathways:
Glycolysis via Dihydroxyacetone phosphate

Proteins:
Diacylglycerol O-acyltransferase 1 (Dgat1, Q9Z2A7); Glycerol-3-phosphate acyltransferase 1, mitochondrial (Gpam, Q61586); Phosphatidate phosphatase LPIN1 (Lpin1, Q91ZP3); 1-acyl-sn-glycerol-3-phosphate acyltransferase beta (Agpat2, Q8K3K7); Glycerol-3-phosphate dehydrogenase [NAD(+)], cytoplasmic (Gpd1, P13707)

Metabolites:
Coenzyme A; DG(20:5(5Z,8Z,11Z,14Z,17Z)/22:2(13Z,16Z)/0:0); Dihydroxyacetone phosphate; Docosadienoyl-CoA; Eicosapentaenoyl-CoA; Glycerol 3-phosphate; Hydrogen Ion; LPA(20:5(5Z,8Z,11Z,14Z,17Z)/0:0); NAD; NADH; Osbondoyl-CoA; PA(20:5(5Z,8Z,11Z,14Z,17Z)/22:2(13Z,16Z)); Phosphate; TG(20:5(5Z,8Z,11Z,14Z,17Z)/22:2(13Z,16Z)/22:5(4Z,7Z,10Z,13Z,16Z)); Water

References:
PMID 8944226, PMID 3027100, PMID 3755721, PMID 3015943, PMID 11792863, PMID 11138012, PMID 16141072